Fatty acid synthesis in Staphylococcus saprophyticus subsp saprophyticus ATCC 15305
Subsystem of AGORA2 Staphylococcus saprophyticus subsp saprophyticus ATCC 15305, a genome-scale metabolic model of Staphylococcus saprophyticus subsp saprophyticus ATCC 15305, version 2.01. It holds 129 reactions and 14 genes.

1. 3-oxoacyl-[acyl-carrier-protein] synthase (n-C12:1) (3OAS121), EC 2.3.1.41
   cis-dec-3-enoyl-[acyl-carrier protein] (n-C10:1) + H+ + Malonyl-[acyl-carrier protein] => 3-oxo-cis-dodec-5-enoyl-[acyl-carrier protein] + acyl carrier protein + CO2  (cytosol)

2. 3-oxoacyl-[acyl-carrier-protein] synthase (n-C16:1) (3OAS161), EC 2.3.1.41
   H+ + Malonyl-[acyl-carrier protein] + cis-tetradec-7-enoyl-[acyl-carrier protein] (n-C14:1) => 3-oxo-cis-palm-9-eoyl-[acyl-carrier protein] + acyl carrier protein + CO2  (cytosol)

3. 3-oxoacyl-[acyl-carrier-protein] synthase (n-C18:1) (3OAS181), EC 2.3.1.41
   H+ + cis-hexadec-9-enoyl-[acyl-carrier protein] (n-C16:1) + Malonyl-[acyl-carrier protein] => 3-oxo-cis-vacc-11-enoyl-[acyl-carrier protein] + acyl carrier protein + CO2  (cytosol)

4. 2-methylpropionyl-ACPmalonyl-[acyl-carrier-protein] C-acyltransferase (decarboxylating) (3OAS2M3), EC 2.3.1.41
   2-methylpropionyl-ACP,isobutyryl-ACP + H+ + Malonyl-[acyl-carrier protein] => 4-methyl-3-oxo-pentanoyl-ACP + acyl carrier protein + CO2  (cytosol)
   Genes: g.966.peg.531 and g.966.peg.861
   MetaNetX MNXR47568

5. 4-methyl-3-oxo-pentanoyl-ACPNADP+ oxidoreductase (3OAR4M5), EC 1.1.1.100
   4-methyl-3-oxo-pentanoyl-ACP + H+ + NADPH <=> 4-methyl-3-hydroxy-pentanoyl-ACP + NADP+  (cytosol)
   Genes: g.966.peg.1178 or g.966.peg.611 or g.966.peg.859
   MetaNetX MNXR27684

6. 3-methylbutanoyl-ACPmalonyl-[acyl-carrier-protein] C-acyltransferase (decarboxylating) (3OAS3M4), EC 2.3.1.41
   3-methylbutanoyl-ACP,isovaleryl-ACP + H+ + Malonyl-[acyl-carrier protein] => 5-methyl-3-oxo-hexanoyl-ACP + acyl carrier protein + CO2  (cytosol)
   Genes: g.966.peg.531 and g.966.peg.861
   MetaNetX MNXR47561

7. 5-methyl-3-oxo-hexanoyl-ACPNADP+ oxidoreductase (3OAR5M6), EC 1.1.1.100
   5-methyl-3-oxo-hexanoyl-ACP + H+ + NADPH <=> 5-methyl-3-hydroxy-hexanoyl-ACP + NADP+  (cytosol)
   Genes: g.966.peg.1178 or g.966.peg.859 or g.966.peg.611
   MetaNetX MNXR27659

8. 5-methyl-3-hydroxy-hexanoyl-ACP hydro-lyase (3HAD5M6), EC 4.2.1.59
   5-methyl-3-hydroxy-hexanoyl-ACP => 5-methyl-trans-hex-2-enoyl-ACP + H2O  (cytosol)
   MetaNetX MNXR27660

9. 5-methyl-trans-hex-2-enoyl-ACPNAD+ oxidoreductase (A-specific) (EAR5M6x), EC 1.3.1.9
   5-methyl-trans-hex-2-enoyl-ACP + H+ + NADH => 5-methyl-hexanoyl-ACP + NAD+  (cytosol)
   Genes: g.966.peg.173
   MetaNetX MNXR27713

10. 5-methyl-hexanoyl-ACPmalonyl-[acyl-carrier-protein] C-acyltransferase (decarboxylating) (3OAS5M6), EC 2.3.1.41
   5-methyl-hexanoyl-ACP + H+ + Malonyl-[acyl-carrier protein] => 7-methyl-3-oxo-octanoyl-ACP + acyl carrier protein + CO2  (cytosol)
   Genes: g.966.peg.531 and g.966.peg.861
   MetaNetX MNXR47562

11. 7-methyl-3-oxo-octanoyl-ACPNADP+ oxidoreductase (3OAR7M8), EC 1.1.1.100
   7-methyl-3-oxo-octanoyl-ACP + H+ + NADPH <=> 7-methyl-3-hydroxy-octanoyl-ACP + NADP+  (cytosol)
   Genes: g.966.peg.1178 or g.966.peg.859 or g.966.peg.611
   MetaNetX MNXR27663

12. 7-methyl-3-hydroxy-octanoyl-ACP hydro-lyase (3HAD7M8), EC 4.2.1.59
   7-methyl-3-hydroxy-octanoyl-ACP => 7-methyl-trans-oct-2-enoyl-ACP + H2O  (cytosol)
   MetaNetX MNXR27664

13. 7-methyl-trans-oct-2-enoyl-ACPNAD+ oxidoreductase (A-specific) (EAR7M8x), EC 1.3.1.9
   7-methyl-trans-oct-2-enoyl-ACP + H+ + NADH => 7-methyl-octanoyl-ACP + NAD+  (cytosol)
   Genes: g.966.peg.173
   MetaNetX MNXR27714

14. 7-methyl-octanoyl-ACPmalonyl-[acyl-carrier-protein] C-acyltransferase (decarboxylating) (3OAS7M8), EC 2.3.1.41
   7-methyl-octanoyl-ACP + H+ + Malonyl-[acyl-carrier protein] => 9-methyl-3-oxo-decanoyl-ACP + acyl carrier protein + CO2  (cytosol)
   Genes: g.966.peg.531 and g.966.peg.861
   MetaNetX MNXR47563

15. 9-methyl-3-oxo-decanoyl-ACPNADP+ oxidoreductase (3OAR9M10), EC 1.1.1.100
   9-methyl-3-oxo-decanoyl-ACP + H+ + NADPH <=> 9-methyl-3-hydroxy-decanoyl-ACP + NADP+  (cytosol)
   Genes: g.966.peg.1178 or g.966.peg.611 or g.966.peg.859
   MetaNetX MNXR27667

16. 9-methyl-3-hydroxy-decanoyl-ACP hydro-lyase (3HAD9M10), EC 4.2.1.59
   9-methyl-3-hydroxy-decanoyl-ACP => 9-methyl-trans-dec-2-enoyl-ACP + H2O  (cytosol)
   MetaNetX MNXR27668

17. 9-methyl-trans-dec-2-enoyl-ACPNAD+ oxidoreductase (A-specific) (EAR9M10x), EC 1.3.1.9
   9-methyl-trans-dec-2-enoyl-ACP + H+ + NADH => 9-methyl-decanoyl-ACP + NAD+  (cytosol)
   Genes: g.966.peg.173
   MetaNetX MNXR27715

18. 9-methyl-decanoyl-ACPmalonyl-[acyl-carrier-protein] C-acyltransferase (decarboxylating) (3OAS9M10), EC 2.3.1.41
   9-methyl-decanoyl-ACP + H+ + Malonyl-[acyl-carrier protein] => 11-methyl-3-oxo-dodecanoyl-ACP + acyl carrier protein + CO2  (cytosol)
   Genes: g.966.peg.861 and g.966.peg.531
   MetaNetX MNXR47564

19. 11-methyl-3-oxo-dodecanoyl-ACPNADP+ oxidoreductase (3OAR11M12), EC 1.1.1.100
   11-methyl-3-oxo-dodecanoyl-ACP + H+ + NADPH <=> 11-methyl-3-hydroxy-dodecanoyl-ACP + NADP+  (cytosol)
   Genes: g.966.peg.859 or g.966.peg.611 or g.966.peg.1178
   MetaNetX MNXR27671

20. 11-methyl-3-hydroxy-dodecanoyl-ACP hydro-lyase (3HAD11M12), EC 4.2.1.59
   11-methyl-3-hydroxy-dodecanoyl-ACP => 11-methyl-trans-dodec-2-enoyl-ACP + H2O  (cytosol)
   MetaNetX MNXR27672

21. 11-methyl-trans-dodec-2-enoyl-ACPNAD+ oxidoreductase (A-specific) (EAR11M12x), EC 1.3.1.9
   11-methyl-trans-dodec-2-enoyl-ACP + H+ + NADH => 11-methyl-dodecanoyl-ACP + NAD+  (cytosol)
   Genes: g.966.peg.173
   MetaNetX MNXR27716

22. 11-methyl-dodecanoyl-ACPmalonyl-[acyl-carrier-protein] C-acyltransferase (decarboxylating) (3OAS11M12), EC 2.3.1.41
   11-methyl-dodecanoyl-ACP + H+ + Malonyl-[acyl-carrier protein] => 13-methyl-3-oxo-tetra-decanoyl-ACP + acyl carrier protein + CO2  (cytosol)
   Genes: g.966.peg.531 and g.966.peg.861
   MetaNetX MNXR47565

23. 13-methyl-3-oxo-tetra-decanoyl-ACPNADP+ oxidoreductase (3OAR13M14), EC 1.1.1.100
   13-methyl-3-oxo-tetra-decanoyl-ACP + H+ + NADPH <=> 13-methyl-3-hydroxy-tetra-decanoyl-ACP + NADP+  (cytosol)
   Genes: g.966.peg.611 or g.966.peg.859 or g.966.peg.1178
   MetaNetX MNXR27675

24. 13-methyl-3-hydroxy-tetra-decanoyl-ACP hydro-lyase (3HAD13M14), EC 4.2.1.59
   13-methyl-3-hydroxy-tetra-decanoyl-ACP => 13-methyl-trans-tetra-dec-2-enoyl-ACP + H2O  (cytosol)
   MetaNetX MNXR27676

25. 13-methyl-trans-tetra-dec-2-enoyl-ACPNAD+ oxidoreductase (A-specific) (EAR13M14x), EC 1.3.1.9
   13-methyl-trans-tetra-dec-2-enoyl-ACP + H+ + NADH => 13-methyl-tetra-decanoyl-ACP + NAD+  (cytosol)
   Genes: g.966.peg.173
   MetaNetX MNXR27717

26. 13-methyl-tetra-decanoyl-ACPmalonyl-[acyl-carrier-protein] C-acyltransferase (decarboxylating) (3OAS13M14), EC 2.3.1.41
   13-methyl-tetra-decanoyl-ACP + H+ + Malonyl-[acyl-carrier protein] => 15-methyl-3-oxo-hexa-decanoyl-ACP + acyl carrier protein + CO2  (cytosol)
   Genes: g.966.peg.861 and g.966.peg.531
   MetaNetX MNXR47566

27. 15-methyl-3-oxo-hexa-decanoyl-ACPNADP+ oxidoreductase (3OAR15M16), EC 1.1.1.100
   15-methyl-3-oxo-hexa-decanoyl-ACP + H+ + NADPH <=> 15-methyl-3-hydroxy-hexa-decanoyl-ACP + NADP+  (cytosol)
   Genes: g.966.peg.611 or g.966.peg.859 or g.966.peg.1178
   MetaNetX MNXR27679

28. 15-methyl-3-hydroxy-hexa-decanoyl-ACP hydro-lyase (3HAD15M16), EC 4.2.1.59
   15-methyl-3-hydroxy-hexa-decanoyl-ACP => 15-methyl-trans-hexa-dec-2-enoyl-ACP + H2O  (cytosol)
   MetaNetX MNXR27680

29. 15-methyl-trans-hexa-dec-2-enoyl-ACPNAD+ oxidoreductase (A-specific) (EAR15M16x), EC 1.3.1.9
   15-methyl-trans-hexa-dec-2-enoyl-ACP + H+ + NADH => 15-methyl-hexa-decanoyl-ACP + NAD+  (cytosol)
   Genes: g.966.peg.173
   MetaNetX MNXR27718

30. 4-methyl-3-oxo-hexanoyl-ACPmalonyl-[acyl-carrier-protein] C-acyltransferase (decarboxylating) (3OAS4M3O6), EC 2.3.1.41
   2-methylbutanoyl-ACP,2-methylbutyryl-ACP + H+ + Malonyl-[acyl-carrier protein] => 4-methyl-3-oxo-hexanoyl-ACP + acyl carrier protein + CO2  (cytosol)
   Genes: g.966.peg.531 and g.966.peg.861
   MetaNetX MNXR47554

31. 4-methyl-3-oxo-hexanoyl-ACPNADP+ oxidoreductase (3OAR4M6), EC 1.1.1.100
   4-methyl-3-oxo-hexanoyl-ACP + H+ + NADPH <=> 4-methyl-3-hydroxy-hexanoyl-ACP + NADP+  (cytosol)
   Genes: g.966.peg.859 or g.966.peg.611 or g.966.peg.1178
   MetaNetX MNXR27634

32. 4-methyl-3-hydroxy-hexanoyl-ACP hydro-lyase (3HAD4M6), EC 4.2.1.59
   4-methyl-3-hydroxy-hexanoyl-ACP => 4-methyl-trans-hex-2-enoyl-ACP + H2O  (cytosol)
   MetaNetX MNXR27635

33. 4-methyl-trans-hex-2-enoyl-ACPNAD+ oxidoreductase (A-specific) (EAR4M6x), EC 1.3.1.9
   4-methyl-trans-hex-2-enoyl-ACP + H+ + NADH => 4-methyl-hexanoyl-ACP + NAD+  (cytosol)
   Genes: g.966.peg.173
   MetaNetX MNXR27707

34. 4-methyl-hexanoyl-ACPmalonyl-[acyl-carrier-protein] C-acyltransferase (decarboxylating) (3OAS4M6), EC 2.3.1.41
   4-methyl-hexanoyl-ACP + H+ + Malonyl-[acyl-carrier protein] => 6-methyl-3-oxo-octanoyl-ACP + acyl carrier protein + CO2  (cytosol)
   Genes: g.966.peg.531 and g.966.peg.861
   MetaNetX MNXR47555

35. 6-methyl-3-oxo-octanoyl-ACPNADP+ oxidoreductase (3OAR6M8), EC 1.1.1.100
   6-methyl-3-oxo-octanoyl-ACP + H+ + NADPH <=> 6-methyl-3-hydroxy-octanoyl-ACP + NADP+  (cytosol)
   Genes: g.966.peg.1178 or g.966.peg.859 or g.966.peg.611
   MetaNetX MNXR27638

36. 6-methyl-3-hydroxy-octanoyl-ACP hydro-lyase (3HAD6M8), EC 4.2.1.59
   6-methyl-3-hydroxy-octanoyl-ACP => 6-methyl-trans-oct-2-enoyl-ACP + H2O  (cytosol)
   MetaNetX MNXR27639

37. 6-methyl-trans-oct-2-enoyl-ACPNAD+ oxidoreductase (A-specific) (EAR6M8x), EC 1.3.1.9
   6-methyl-trans-oct-2-enoyl-ACP + H+ + NADH => 6-methyl-octanoyl-ACP + NAD+  (cytosol)
   Genes: g.966.peg.173
   MetaNetX MNXR27708

38. 6-methyl-octanoyl-ACPmalonyl-[acyl-carrier-protein] C-acyltransferase (decarboxylating) (3OAS6M8), EC 2.3.1.41
   6-methyl-octanoyl-ACP + H+ + Malonyl-[acyl-carrier protein] => 8-methyl-3-oxo-decanoyl-ACP + acyl carrier protein + CO2  (cytosol)
   Genes: g.966.peg.861 and g.966.peg.531
   MetaNetX MNXR47556

39. 8-methyl-3-oxo-decanoyl-ACPNADP+ oxidoreductase (3OAR8M10), EC 1.1.1.100
   8-methyl-3-oxo-decanoyl-ACP + H+ + NADPH <=> 8-methyl-3-hydroxy-decanoyl-ACP + NADP+  (cytosol)
   Genes: g.966.peg.1178 or g.966.peg.611 or g.966.peg.859
   MetaNetX MNXR27642

40. 8-methyl-3-hydroxy-decanoyl-ACP hydro-lyase (3HAD8M10), EC 4.2.1.59
   8-methyl-3-hydroxy-decanoyl-ACP => 8-methyl-trans-dec-2-enoyl-ACP + H2O  (cytosol)
   MetaNetX MNXR27643

41. 8-methyl-trans-dec-2-enoyl-ACPNAD+ oxidoreductase (A-specific) (EAR8M10x), EC 1.3.1.9
   8-methyl-trans-dec-2-enoyl-ACP + H+ + NADH => 8-methyl-decanoyl-ACP + NAD+  (cytosol)
   Genes: g.966.peg.173
   MetaNetX MNXR27709

42. 8-methyl-decanoyl-ACPmalonyl-[acyl-carrier-protein] C-acyltransferase (decarboxylating) (3OAS8M10), EC 2.3.1.41
   8-methyl-decanoyl-ACP + H+ + Malonyl-[acyl-carrier protein] => 10-methyl-3-oxo-dodecanoyl-ACP + acyl carrier protein + CO2  (cytosol)
   Genes: g.966.peg.531 and g.966.peg.861
   MetaNetX MNXR47557

43. 10-methyl-3-oxo-dodecanoyl-ACPNADP+ oxidoreductase (3OAR10M12), EC 1.1.1.100
   10-methyl-3-oxo-dodecanoyl-ACP + H+ + NADPH <=> 10-methyl-3-hydroxy-dodecanoyl-ACP + NADP+  (cytosol)
   Genes: g.966.peg.859 or g.966.peg.611 or g.966.peg.1178
   MetaNetX MNXR27646

44. 10-methyl-3-hydroxy-dodecanoyl-ACP hydro-lyase (3HAD10M12), EC 4.2.1.59
   10-methyl-3-hydroxy-dodecanoyl-ACP => 10-methyl-trans-dodec-2-enoyl-ACP + H2O  (cytosol)
   MetaNetX MNXR27647

45. 10-methyl-trans-dodec-2-enoyl-ACPNAD+ oxidoreductase (A-specific) (EAR10M12x), EC 1.3.1.9
   10-methyl-trans-dodec-2-enoyl-ACP + H+ + NADH => 10-methyl-dodecanoyl-ACP + NAD+  (cytosol)
   Genes: g.966.peg.173
   MetaNetX MNXR27710

46. 10-methyl-dodecanoyl-ACPmalonyl-[acyl-carrier-protein] C-acyltransferase (decarboxylating) (3OAS10M12), EC 2.3.1.41
   10-methyl-dodecanoyl-ACP + H+ + Malonyl-[acyl-carrier protein] => 12-methyl-3-oxo-tetra-decanoyl-ACP + acyl carrier protein + CO2  (cytosol)
   Genes: g.966.peg.861 and g.966.peg.531
   MetaNetX MNXR47558

47. 12-methyl-3-oxo-tetra-decanoyl-ACPNADP+ oxidoreductase (3OAR12M14), EC 1.1.1.100
   12-methyl-3-oxo-tetra-decanoyl-ACP + H+ + NADPH <=> 12-methyl-3-hydroxy-tetra-decanoyl-ACP + NADP+  (cytosol)
   Genes: g.966.peg.611 or g.966.peg.859 or g.966.peg.1178
   MetaNetX MNXR27650

48. 12-methyl-3-hydroxy-tetra-decanoyl-ACP hydro-lyase (3HAD12M14), EC 4.2.1.59
   12-methyl-3-hydroxy-tetra-decanoyl-ACP => 12-methyl-trans-tetra-dec-2-enoyl-ACP + H2O  (cytosol)
   MetaNetX MNXR27651

49. 12-methyl-trans-tetra-dec-2-enoyl-ACPNAD+ oxidoreductase (A-specific) (EAR12M14x), EC 1.3.1.9
   12-methyl-trans-tetra-dec-2-enoyl-ACP + H+ + NADH => 12-methyl-tetra-decanoyl-ACP + NAD+  (cytosol)
   Genes: g.966.peg.173
   MetaNetX MNXR27711

50. 12-methyl-tetra-decanoyl-ACPmalonyl-[acyl-carrier-protein] C-acyltransferase (decarboxylating) (3OAS12M14), EC 2.3.1.41
   12-methyl-tetra-decanoyl-ACP + H+ + Malonyl-[acyl-carrier protein] => 14-methyl-3-oxo-hexa-decanoyl-ACP + acyl carrier protein + CO2  (cytosol)
   Genes: g.966.peg.861 and g.966.peg.531
   MetaNetX MNXR47559

51. 14-methyl-3-oxo-hexa-decanoyl-ACPNADP+ oxidoreductase (3OAR14M16), EC 1.1.1.100
   14-methyl-3-oxo-hexa-decanoyl-ACP + H+ + NADPH <=> 14-methyl-3-hydroxy-hexa-decanoyl-ACP + NADP+  (cytosol)
   Genes: g.966.peg.1178 or g.966.peg.859 or g.966.peg.611
   MetaNetX MNXR27654

52. 14-methyl-3-hydroxy-hexa-decanoyl-ACP hydro-lyase (3HAD14M16), EC 4.2.1.59
   14-methyl-3-hydroxy-hexa-decanoyl-ACP => 14-methyl-trans-hexa-dec-2-enoyl-ACP + H2O  (cytosol)
   MetaNetX MNXR27655

53. 14-methyl-trans-hexa-dec-2-enoyl-ACPNAD+ oxidoreductase (A-specific) (EAR14M16x), EC 1.3.1.9
   14-methyl-trans-hexa-dec-2-enoyl-ACP + H+ + NADH => 14-methyl-hexa-decanoyl-ACP + NAD+  (cytosol)
   Genes: g.966.peg.173
   MetaNetX MNXR27712

54. enoyl-[acyl-carrier-protein] reductase (NADH) (n-C10:0) (EAR100x), EC 1.3.1.9
   H+ + NADH + trans-Dec-2-enoyl-[acyl-carrier protein] => Decanoyl-ACP (n-C10:0ACP) + NAD+  (cytosol)
   Genes: g.966.peg.173
   MetaNetX MNXR68768

55. 3-oxoacyl-[acyl-carrier-protein] synthase (n-C12:0) (3OAS120), EC 2.3.1.41
   Decanoyl-ACP (n-C10:0ACP) + H+ + Malonyl-[acyl-carrier protein] => 3-Oxododecanoyl-[acyl-carrier protein] + acyl carrier protein + CO2  (cytosol)
   Genes: g.966.peg.861 and g.966.peg.531
   MetaNetX MNXR81381

56. 3-oxoacyl-[acyl-carrier-protein] reductase (n-C12:0) (3OAR120), EC 1.1.1.100
   3-Oxododecanoyl-[acyl-carrier protein] + H+ + NADPH <=> (R)-3-Hydroxydodecanoyl-[acyl-carrier protein] + NADP+  (cytosol)
   Genes: g.966.peg.1178 or g.966.peg.611 or g.966.peg.859
   MetaNetX MNXR68184

57. 10-methyl-trans-undec-2-enoyl-ACPNAD+ oxidoreductase (A-specific) (EAR10M11x), EC 1.3.1.9
   10-methyl-trans-undec-2-enoyl-ACP + H+ + NADH => 10-methyl-undecanoyl-ACP + NAD+  (cytosol)
   Genes: g.966.peg.173
   MetaNetX MNXR27722

58. 10-methyl-undecanoyl-ACPmalonyl-[acyl-carrier-protein] C-acyltransferase (decarboxylating) (3OAS10M11), EC 2.3.1.41
   10-methyl-undecanoyl-ACP + H+ + Malonyl-[acyl-carrier protein] => 12-methyl-3-oxo-tridecanoyl-ACP + acyl carrier protein + CO2  (cytosol)
   Genes: g.966.peg.861 and g.966.peg.531
   MetaNetX MNXR47572

59. 12-methyl-3-oxo-tridecanoyl-ACPNADP+ oxidoreductase (3OAR12M13), EC 1.1.1.100
   12-methyl-3-oxo-tridecanoyl-ACP + H+ + NADPH <=> 12-methyl-3-hydroxy-tridecanoyl-ACP + NADP+  (cytosol)
   Genes: g.966.peg.1178 or g.966.peg.859 or g.966.peg.611
   MetaNetX MNXR27700

60. enoyl-[acyl-carrier-protein] reductase (NADH) (n-C12:0) (EAR120x), EC 1.3.1.9
   H+ + NADH + trans-Dodec-2-enoyl-[acyl-carrier protein] => Dodecanoyl-ACP (n-C12:0ACP) + NAD+  (cytosol)
   Genes: g.966.peg.173
   MetaNetX MNXR68770

61. 3-oxoacyl-[acyl-carrier-protein] synthase (n-C14:0) (3OAS140), EC 2.3.1.41
   Dodecanoyl-ACP (n-C12:0ACP) + H+ + Malonyl-[acyl-carrier protein] => 3-Oxotetradecanoyl-[acyl-carrier protein] + acyl carrier protein + CO2  (cytosol)
   Genes: g.966.peg.861 and g.966.peg.531
   MetaNetX MNXR81382

62. 3-oxoacyl-[acyl-carrier-protein] reductase (n-C14:0) (3OAR140), EC 1.1.1.100
   3-Oxotetradecanoyl-[acyl-carrier protein] + H+ + NADPH <=> (R)-3-Hydroxytetradecanoyl-[acyl-carrier protein] + NADP+  (cytosol)
   Genes: g.966.peg.1178 or g.966.peg.859 or g.966.peg.611
   MetaNetX MNXR68185

63. enoyl-[acyl-carrier-protein] reductase (NADH) (n-C12:1) (EAR121x), EC 1.3.1.9
   H+ + NADH + trans-3-cis-5-dodecenoyl-[acyl-carrier protein] => cis-dodec-5-enoyl-[acyl-carrier protein] (n-C12:1) + NAD+  (cytosol)

64. 3-oxoacyl-[acyl-carrier-protein] synthase (n-C14:1) (3OAS141), EC 2.3.1.41
   cis-dodec-5-enoyl-[acyl-carrier protein] (n-C12:1) + H+ + Malonyl-[acyl-carrier protein] => 3-oxo-cis-myristol-7-eoyl-[acyl-carrier protein] + acyl carrier protein + CO2  (cytosol)

65. 12-methyl-trans-tridec-2-enoyl-ACPNAD+ oxidoreductase (A-specific) (EAR12M13x), EC 1.3.1.9
   12-methyl-trans-tridec-2-enoyl-ACP + H+ + NADH => 12-methyl-tridecanoyl-ACP + NAD+  (cytosol)
   Genes: g.966.peg.173
   MetaNetX MNXR27723

66. 12-methyl-tridecanoyl-ACPmalonyl-[acyl-carrier-protein] C-acyltransferase (decarboxylating) (3OAS12M13), EC 2.3.1.41
   12-methyl-tridecanoyl-ACP + H+ + Malonyl-[acyl-carrier protein] => 14-methyl-3-oxo-pentadecanoyl-ACP + acyl carrier protein + CO2  (cytosol)
   Genes: g.966.peg.531 and g.966.peg.861
   MetaNetX MNXR47573

67. 14-methyl-3-oxo-pentadecanoyl-ACPNADP+ oxidoreductase (3OAR14M15), EC 1.1.1.100
   14-methyl-3-oxo-pentadecanoyl-ACP + H+ + NADPH <=> 14-methyl-3-hydroxy-pentadecanoyl-ACP + NADP+  (cytosol)
   Genes: g.966.peg.1178 or g.966.peg.611 or g.966.peg.859
   MetaNetX MNXR27704

68. enoyl-[acyl-carrier-protein] reductase (NADH) (n-C14:0) (EAR140x), EC 1.3.1.9
   H+ + NADH + trans-Tetradec-2-enoyl-[acyl-carrier protein] => Myristoyl-ACP (n-C14:0ACP) + NAD+  (cytosol)
   Genes: g.966.peg.173
   MetaNetX MNXR68773

69. 3-oxoacyl-[acyl-carrier-protein] synthase (n-C16:0) (3OAS160), EC 2.3.1.41
   H+ + Malonyl-[acyl-carrier protein] + Myristoyl-ACP (n-C14:0ACP) => 3-Oxohexadecanoyl-[acyl-carrier protein] + acyl carrier protein + CO2  (cytosol)
   Genes: g.966.peg.861 and g.966.peg.531
   MetaNetX MNXR81383

70. 3-oxoacyl-[acyl-carrier-protein] reductase (n-C16:0) (3OAR160), EC 1.1.1.100
   3-Oxohexadecanoyl-[acyl-carrier protein] + H+ + NADPH <=> R-3-hydroxypalmitoyl-[acyl-carrier protein] + NADP+  (cytosol)
   Genes: g.966.peg.611 or g.966.peg.859 or g.966.peg.1178
   MetaNetX MNXR68186

71. 14-methyl-trans-pentadec-2-enoyl-ACPNAD+ oxidoreductase (A-specific) (EAR14M15x), EC 1.3.1.9
   14-methyl-trans-pentadec-2-enoyl-ACP + H+ + NADH => 14-methyl-pentadecanoyl-ACP + NAD+  (cytosol)
   Genes: g.966.peg.173
   MetaNetX MNXR27724

72. enoyl-[acyl-carrier-protein] reductase (NADH) (n-C16:0) (EAR160x), EC 1.3.1.9
   H+ + NADH + trans-Hexadec-2-enoyl-[acyl-carrier protein] => NAD+ + Palmitoyl-ACP (n-C16:0ACP)  (cytosol)
   Genes: g.966.peg.173
   MetaNetX MNXR74372

73. 3-oxoacyl-[acyl-carrier-protein] synthase (n-C18:0) (3OAS180), EC 2.3.1.41
   H+ + Malonyl-[acyl-carrier protein] + Palmitoyl-ACP (n-C16:0ACP) => 3-Oxooctadecanoyl-[acyl-carrier protein] + acyl carrier protein + CO2  (cytosol)
   Genes: g.966.peg.531 and g.966.peg.861
   MetaNetX MNXR79893

74. 3-oxoacyl-[acyl-carrier-protein] reductase (n-C18:0) (3OAR180), EC 1.1.1.100
   3-Oxooctadecanoyl-[acyl-carrier protein] + H+ + NADPH <=> (R)-3-Hydroxyoctadecanoyl-[acyl-carrier protein] + NADP+  (cytosol)
   Genes: g.966.peg.1178 or g.966.peg.611 or g.966.peg.859
   MetaNetX MNXR27735

75. enoyl-[acyl-carrier-protein] reductase (NADH) (n-C18:0) (EAR180x), EC 1.3.1.9
   H+ + NADH + trans-octadec-2-enoyl-[acyl-carrier protein] => NAD+ + Octadecanoyl-ACP (n-C18:0ACP)  (cytosol)
   Genes: g.966.peg.173
   MetaNetX MNXR27738

76. enoyl-[acyl-carrier-protein] reductase (NADH) (n-C4:0) (EAR40x), EC 1.3.1.9
   But-2-enoyl-[acyl-carrier protein] + H+ + NADH => Butyryl-ACP (n-C4:0ACP) + NAD+  (cytosol)
   Genes: g.966.peg.173

77. 3-oxoacyl-[acyl-carrier-protein] synthase (n-C6:0) (3OAS60), EC 2.3.1.41
   Butyryl-ACP (n-C4:0ACP) + H+ + Malonyl-[acyl-carrier protein] => 3-Oxohexanoyl-[acyl-carrier protein] + acyl carrier protein + CO2  (cytosol)
   Genes: g.966.peg.861 and g.966.peg.531
   MetaNetX MNXR81385

78. 3-oxoacyl-[acyl-carrier-protein] reductase (n-C6:0) (3OAR60), EC 1.1.1.100
   3-Oxohexanoyl-[acyl-carrier protein] + H+ + NADPH <=> (R)-3-Hydroxyhexanoyl-[acyl-carrier protein] + NADP+  (cytosol)
   Genes: g.966.peg.859 or g.966.peg.611 or g.966.peg.1178
   MetaNetX MNXR68190

79. 4-methyl-trans-pent-2-enoyl-ACPNAD+ oxidoreductase (A-specific) (EAR4M5x), EC 1.3.1.9
   4-methyl-trans-pent-2-enoyl-ACP + H+ + NADH => 4-methyl-pentanoyl-ACP + NAD+  (cytosol)
   Genes: g.966.peg.173
   MetaNetX MNXR27719

80. 4-methyl-pentanoyl-ACPmalonyl-[acyl-carrier-protein] C-acyltransferase (decarboxylating) (3OAS4M5), EC 2.3.1.41
   4-methyl-pentanoyl-ACP + H+ + Malonyl-[acyl-carrier protein] => 6-methyl-3-oxo-heptanoyl-ACP + acyl carrier protein + CO2  (cytosol)
   Genes: g.966.peg.531 and g.966.peg.861
   MetaNetX MNXR47569

81. 6-methyl-3-oxo-heptanoyl-ACPNADP+ oxidoreductase (3OAR6M7), EC 1.1.1.100
   6-methyl-3-oxo-heptanoyl-ACP + H+ + NADPH <=> 6-methyl-3-hydroxy-heptanoyl-ACP + NADP+  (cytosol)
   Genes: g.966.peg.611 or g.966.peg.859 or g.966.peg.1178
   MetaNetX MNXR27688

82. enoyl-[acyl-carrier-protein] reductase (NADH) (n-C6:0) (EAR60x), EC 1.3.1.9
   H+ + NADH + trans-Hex-2-enoyl-[acyl-carrier protein] => Hexanoyl-ACP (n-C6:0ACP) + NAD+  (cytosol)
   Genes: g.966.peg.173
   MetaNetX MNXR68780

83. 3-oxoacyl-[acyl-carrier-protein] synthase (n-C8:0) (3OAS80), EC 2.3.1.41
   H+ + Hexanoyl-ACP (n-C6:0ACP) + Malonyl-[acyl-carrier protein] => 3-Oxooctanoyl-[acyl-carrier protein] + acyl carrier protein + CO2  (cytosol)
   Genes: g.966.peg.861 and g.966.peg.531
   MetaNetX MNXR81386

84. 3-oxoacyl-[acyl-carrier-protein] reductase (n-C8:0) (3OAR80), EC 1.1.1.100
   3-Oxooctanoyl-[acyl-carrier protein] + H+ + NADPH <=> (R)-3-Hydroxyoctanoyl-[acyl-carrier protein] + NADP+  (cytosol)
   Genes: g.966.peg.611 or g.966.peg.859 or g.966.peg.1178
   MetaNetX MNXR68191

85. 6-methyl-trans-hept-2-enoyl-ACPNAD+ oxidoreductase (A-specific) (EAR6M7x), EC 1.3.1.9
   6-methyl-trans-hept-2-enoyl-ACP + H+ + NADH => 6-methyl-heptanoyl-ACP + NAD+  (cytosol)
   Genes: g.966.peg.173
   MetaNetX MNXR27720

86. 6-methyl-heptanoyl-ACPmalonyl-[acyl-carrier-protein] C-acyltransferase (decarboxylating) (3OAS6M7), EC 2.3.1.41
   6-methyl-heptanoyl-ACP + H+ + Malonyl-[acyl-carrier protein] => 8-methyl-3-oxo-nonanoyl-ACP + acyl carrier protein + CO2  (cytosol)
   Genes: g.966.peg.861 and g.966.peg.531
   MetaNetX MNXR47570

87. 8-methyl-3-oxo-nonanoyl-ACPNADP+ oxidoreductase (3OAR8M9), EC 1.1.1.100
   8-methyl-3-oxo-nonanoyl-ACP + H+ + NADPH <=> 8-methyl-3-hydroxy-nonanoyl-ACP + NADP+  (cytosol)
   Genes: g.966.peg.611 or g.966.peg.859 or g.966.peg.1178
   MetaNetX MNXR27692

88. enoyl-[acyl-carrier-protein] reductase (NADH) (n-C8:0) (EAR80x), EC 1.3.1.9
   H+ + NADH + trans-Oct-2-enoyl-[acyl-carrier protein] => NAD+ + Octanoyl-ACP (n-C8:0ACP)  (cytosol)
   Genes: g.966.peg.173
   MetaNetX MNXR68782

89. 3-oxoacyl-[acyl-carrier-protein] synthase (n-C10:0) (3OAS100), EC 2.3.1.41
   H+ + Malonyl-[acyl-carrier protein] + Octanoyl-ACP (n-C8:0ACP) => 3-Oxodecanoyl-[acyl-carrier protein] + acyl carrier protein + CO2  (cytosol)
   Genes: g.966.peg.531 and g.966.peg.861
   MetaNetX MNXR81380

90. 3-oxoacyl-[acyl-carrier-protein] reductase (n-C10:0) (3OAR100), EC 1.1.1.100
   3-Oxodecanoyl-[acyl-carrier protein] + H+ + NADPH <=> (R)-3-Hydroxydecanoyl-[acyl-carrier protein] + NADP+  (cytosol)
   Genes: g.966.peg.1178 or g.966.peg.611 or g.966.peg.859
   MetaNetX MNXR68183

91. 8-methyl-trans-non-2-enoyl-ACPNAD+ oxidoreductase (A-specific) (EAR8M9x), EC 1.3.1.9
   8-methyl-trans-non-2-enoyl-ACP + H+ + NADH => 8-methyl-nonanoyl-ACP + NAD+  (cytosol)
   Genes: g.966.peg.173
   MetaNetX MNXR27721

92. 8-methyl-nonanoyl-ACPmalonyl-[acyl-carrier-protein] C-acyltransferase (decarboxylating) (3OAS8M9), EC 2.3.1.41
   8-methyl-nonanoyl-ACP + H+ + Malonyl-[acyl-carrier protein] => 10-methyl-3-oxo-undecanoyl-ACP + acyl carrier protein + CO2  (cytosol)
   Genes: g.966.peg.861 and g.966.peg.531
   MetaNetX MNXR47571

93. 10-methyl-3-oxo-undecanoyl-ACPNADP+ oxidoreductase (3OAR10M11), EC 1.1.1.100
   10-methyl-3-oxo-undecanoyl-ACP + H+ + NADPH <=> 10-methyl-3-hydroxy-undecanoyl-ACP + NADP+  (cytosol)
   Genes: g.966.peg.1178 or g.966.peg.859 or g.966.peg.611
   MetaNetX MNXR27696

94. 3-hydroxyacyl-CoA dehydratase (3-hydroxyisobutyryl-CoA) (ECOAH12), EC 4.2.1.17
   2-Methylprop-2-enoyl-CoA + H2O => (S)-3-Hydroxyisobutyryl-CoA  (cytosol)
   Genes: g.966.peg.1667 or g.966.peg.1667
   MetaNetX MNXR32870

95. 3-hydroxyacyl-CoA ((R)-3-hydroxybutanoyl-CoA) (ECOAH1R), EC 4.2.1.55
   (R)-3-hydroxybutanoyl-CoA(4-) <=> crotonoyl-CoA(4-) + H2O  (cytosol)
   Genes: g.966.peg.1989
   MetaNetX MNXR154

96. 3-hydroxyacyl-CoA dehydratase (3-hydroxybutanoyl-CoA) (ECOAH1), EC 4.2.1.17
   (S)-3-hydroxybutanoyl-CoA(4-) <=> crotonoyl-CoA(4-) + H2O  (cytosol)
   Genes: g.966.peg.1667
   MetaNetX MNXR1863

97. 2-Methylprop-2-enoyl-CoA (2-Methylbut-2-enoyl-CoA) (ECOAH9), EC 4.2.1.17
   2-methylcrotonoyl-CoA(4-) + H2O <=> (2S,3S)-3-hydroxy-2-methylbutanoyl-CoA(4-)  (cytosol)
   Genes: g.966.peg.1667
   MetaNetX MNXR1873

98. 3-hydroxyacyl-CoA dehydrogenase (2-Methylacetoacetyl-CoA) (HACD9), EC 1.1.1.35
   (2S,3S)-3-hydroxy-2-methylbutanoyl-CoA(4-) + NAD+ <=> 2-methylacetoacetyl-CoA(4-) + H+ + NADH  (cytosol)
   Genes: (unknown gene and (g.966.peg.2329 or g.966.peg.1667 or g.966.peg.1226 or g.966.peg.1879)) or (g.966.peg.1879 or g.966.peg.1226 or g.966.peg.1667 or g.966.peg.2329)
   MetaNetX MNXR2909

99. fatty-acid--CoA ligase (tetradecanoate) (FACOAL140)
   ATP + CoA + tetradecanoate (n-C14:0) <=> AMP + Diphosphate + Tetradecanoyl-CoA (n-C14:0CoA)  (cytosol)
   Genes: g.966.peg.1617 or g.966.peg.1843
   MetaNetX MNXR99145

100. C160 Fatty Acid Activation (FACOAL160i), EC 6.2.1.3
   ATP + CoA + Hexadecanoate (n-C16:0) => AMP + Palmitoyl-CoA (n-C16:0CoA) + Diphosphate  (cytosol)
   Genes: g.966.peg.1617 or g.966.peg.1843

101. Fatty-Acid- Coenzyme A Ligase (Hexadecenoate) (FACOAL161)
   ATP + CoA + Hexadecenoate (n-C16:1) <=> AMP + Hexadecenoyl-CoA (n-C16:1CoA) + Diphosphate  (cytosol)
   Genes: g.966.peg.1843 or g.966.peg.1617
   MetaNetX MNXR99156

102. C180 Fatty Acid Activation (FACOAL180i), EC 6.2.1.3
   ATP + CoA + octadecanoate (n-C18:0) => AMP + Diphosphate + Stearoyl-CoA (n-C18:0CoA)  (cytosol)
   Genes: g.966.peg.1843 or g.966.peg.1617

103. C181 Fatty Acid Activation (FACOAL181i), EC 6.2.1.3
   ATP + CoA + octadecenoate (n-C18:1) => AMP + Octadecenoyl-CoA (n-C18:1CoA) + Diphosphate  (cytosol)
   Genes: g.966.peg.1617 or g.966.peg.1843

104. fatty-acid--CoA ligase (ANTEISO15) (FACOALAI15), EC 6.2.1.3
   ATP + CoA + Fatty acid (Anteiso-C15:0) <=> fa4coa,Anteiso-C15:0 CoA Anteisopentadecanoyl-CoA + AMP + Diphosphate  (cytosol)
   Genes: g.966.peg.1617 or g.966.peg.1843
   MetaNetX MNXR27602

105. fatty-acid--CoA ligase (ANTEISO17) (FACOALAI17), EC 6.2.1.3
   ATP + CoA + Fatty acid (Anteiso-C17:0) <=> fa12coa,Anteiso-C17:0 CoA Anteisoheptadecanoyl-CoA + AMP + Diphosphate  (cytosol)
   Genes: g.966.peg.1843 or g.966.peg.1617
   MetaNetX MNXR27605

106. fatty-acid--CoA ligase (ISO14) (FACOALI14), EC 6.2.1.3
   ATP + CoA + Fatty acid (Iso-C14:0) <=> AMP + fa1coa,Iso-C14:0 CoA Isotetradecanoyl-CoA + Diphosphate  (cytosol)
   Genes: g.966.peg.1617 or g.966.peg.1843
   MetaNetX MNXR27601

107. fatty-acid--CoA ligase (ISO15) (FACOALI15), EC 6.2.1.3
   ATP + CoA + Fatty acid (Iso-C15:0) <=> AMP + fa3coa,Iso-C15:0 CoA Isopentadecanoyl-CoA + Diphosphate  (cytosol)
   Genes: g.966.peg.1843 or g.966.peg.1617
   MetaNetX MNXR27603

108. fatty-acid--CoA ligase (ISO16) (FACOALI16), EC 6.2.1.3
   ATP + CoA + Fatty acid (iso-C16:0) <=> AMP + fa6coa,Iso-C16:0 CoA Isohexadecanoyl-CoA + Diphosphate  (cytosol)
   Genes: g.966.peg.1617 or g.966.peg.1843
   MetaNetX MNXR27604

109. fatty-acid--CoA ligase (ISO17) (FACOALI17), EC 6.2.1.3
   ATP + CoA + Fatty acid (Iso-C17:0) <=> AMP + fa11coa, Iso-C17:0 CoA Isoheptadecanoyl-CoA + Diphosphate  (cytosol)
   Genes: g.966.peg.1843 or g.966.peg.1617
   MetaNetX MNXR27606

110. 3-hydroxyacyl-CoA dehydrogenase (acetoacetyl-CoA) (HACD1), EC 1.1.1.35
   Acetoacetyl-CoA + H+ + NADH <=> (S)-3-hydroxybutanoyl-CoA(4-) + NAD+  (cytosol)
   Genes: ((g.966.peg.2329 or g.966.peg.1667 or g.966.peg.1879 or g.966.peg.1226) and unknown gene) or (g.966.peg.2329 or g.966.peg.1667 or g.966.peg.1879 or g.966.peg.1226)
   MetaNetX MNXR2899

111. 3-hydroxyacyl-CoA dehydrogenase (3-oxohexanoyl-CoA) (HACD2), EC 1.1.1.35
   3-Oxohexanoyl-CoA + H+ + NADH <=> (S)-3-Hydroxyhexanoyl-CoA + NAD+  (cytosol)
   Genes: ((g.966.peg.1667 or g.966.peg.2329 or g.966.peg.1879 or g.966.peg.1226) and unknown gene) or (g.966.peg.1667 or g.966.peg.2329 or g.966.peg.1226 or g.966.peg.1879)
   MetaNetX MNXR2901

112. 3-hydroxyacyl-CoA dehydrogenase (3-oxooctanoyl-CoA) (HACD3), EC 1.1.1.35
   3-Oxooctanoyl-CoA + H+ + NADH <=> (S)-3-Hydroxyoctanoyl-CoA + NAD+  (cytosol)
   Genes: ((g.966.peg.1667 or g.966.peg.2329 or g.966.peg.1226 or g.966.peg.1879) and unknown gene) or (g.966.peg.1879 or g.966.peg.1226 or g.966.peg.2329 or g.966.peg.1667)
   MetaNetX MNXR2902

113. 3-hydroxyacyl-CoA dehydratase (3-hydroxyoctanoyl-CoA) (ECOAH3), EC 4.2.1.17
   (S)-3-Hydroxyoctanoyl-CoA <=> H2O + trans-Oct-2-enoyl-CoA  (cytosol)
   Genes: g.966.peg.1667
   MetaNetX MNXR1867

114. acyl-CoA dehydrogenase (octanoyl-CoA), reversed (ACOAD3rev), EC 1.3.8.7, 1.3.8.8
   H+ + NADH + trans-Oct-2-enoyl-CoA => NAD+ + Octanoyl-CoA (n-C8:0CoA)  (cytosol)
   Genes: g.966.peg.2137
   MetaNetX MNXR415

115. 3-hydroxyacyl-CoA dehydrogenase (3-oxodecanoyl-CoA) (HACD4), EC 1.1.1.35
   3-Oxodecanoyl-CoA + H+ + NADH <=> (S)-3-Hydroxydecanoyl-CoA + NAD+  (cytosol)
   Genes: ((g.966.peg.2329 or g.966.peg.1667 or g.966.peg.1226 or g.966.peg.1879) and unknown gene) or (g.966.peg.1226 or g.966.peg.1879 or g.966.peg.1667 or g.966.peg.2329)
   MetaNetX MNXR2903

116. 3-hydroxyacyl-CoA dehydratase (3-hydroxydecanoyl-CoA) (ECOAH4), EC 4.2.1.17
   (S)-3-Hydroxydecanoyl-CoA <=> trans-Dec-2-enoyl-CoA + H2O  (cytosol)
   Genes: g.966.peg.1667
   MetaNetX MNXR1868

117. acyl-CoA dehydrogenase (decanoyl-CoA), reversed (ACOAD4rev), EC 1.3.8.7, 1.3.8.8
   trans-Dec-2-enoyl-CoA + H+ + NADH => Decanoyl-CoA (n-C10:0CoA) + NAD+  (cytosol)
   Genes: g.966.peg.2137
   MetaNetX MNXR417

118. 3-hydroxyacyl-CoA dehydrogenase (3-oxododecanoyl-CoA) (HACD5), EC 1.1.1.35
   3-Oxododecanoyl-CoA + H+ + NADH <=> (S)-3-Hydroxydodecanoyl-CoA + NAD+  (cytosol)
   Genes: (unknown gene and (g.966.peg.2329 or g.966.peg.1667 or g.966.peg.1879 or g.966.peg.1226)) or (g.966.peg.2329 or g.966.peg.1667 or g.966.peg.1879 or g.966.peg.1226)
   MetaNetX MNXR2904

119. 3-hydroxyacyl-CoA dehydratase (3-hydroxydodecanoyl-CoA) (ECOAH5), EC 4.2.1.17
   (S)-3-Hydroxydodecanoyl-CoA <=> trans-Dodec-2-enoyl-CoA + H2O  (cytosol)
   Genes: g.966.peg.1667
   MetaNetX MNXR1869

120. acyl-CoA dehydrogenase (dodecanoyl-CoA), reversed (ACOAD5rev), EC 1.3.8.7, 1.3.8.8
   trans-Dodec-2-enoyl-CoA + H+ + NADH => Dodecanoyl-CoA (n-C12:0CoA) + NAD+  (cytosol)
   Genes: g.966.peg.2137
   MetaNetX MNXR419

121. 3-hydroxyacyl-CoA dehydrogenase (3-oxotetradecanoyl-CoA) (HACD6), EC 1.1.1.35
   3-Oxotetradecanoyl-CoA + H+ + NADH <=> (S)-3-Hydroxytetradecanoyl-CoA + NAD+  (cytosol)
   Genes: (unknown gene and (g.966.peg.1226 or g.966.peg.1879 or g.966.peg.1667 or g.966.peg.2329)) or (g.966.peg.1226 or g.966.peg.1879 or g.966.peg.1667 or g.966.peg.2329)
   MetaNetX MNXR2905

122. 3-hydroxyacyl-CoA dehydratase (3-hydroxytetradecanoyl-CoA) (ECOAH6), EC 4.2.1.17
   (S)-3-Hydroxytetradecanoyl-CoA <=> H2O + trans-Tetradec-2-enoyl-CoA  (cytosol)
   Genes: g.966.peg.1667
   MetaNetX MNXR1870

123. acyl-CoA dehydrogenase (tetradecanoyl-CoA), reversed (ACOAD6rev), EC 1.3.8.7, 1.3.8.8
   H+ + NADH + trans-Tetradec-2-enoyl-CoA => NAD+ + Tetradecanoyl-CoA (n-C14:0CoA)  (cytosol)
   Genes: g.966.peg.2137
   MetaNetX MNXR421

124. 3-hydroxyacyl-CoA dehydrogenase (3-oxohexadecanoyl-CoA) (HACD7), EC 1.1.1.35
   3-oxopalmitoyl-CoA(4-) + H+ + NADH <=> (S)-3-Hydroxyhexadecanoyl-CoA + NAD+  (cytosol)
   Genes: (unknown gene and (g.966.peg.2329 or g.966.peg.1667 or g.966.peg.1226 or g.966.peg.1879)) or (g.966.peg.2329 or g.966.peg.1667 or g.966.peg.1226 or g.966.peg.1879)
   MetaNetX MNXR2906

125. 3-hydroxyacyl-CoA dehydratase (3-hydroxyhexadecanoyl-CoA) (ECOAH7), EC 4.2.1.17
   (S)-3-Hydroxyhexadecanoyl-CoA <=> H2O + trans-Hexadec-2-enoyl-CoA  (cytosol)
   Genes: g.966.peg.1667
   MetaNetX MNXR1871

126. acyl-CoA dehydrogenase (hexadecanoyl-CoA), irreversible (ACOAD7i), EC 1.3.8.7, 1.3.8.8
   H+ + trans-Hexadec-2-enoyl-CoA + NADH => NAD+ + Palmitoyl-CoA (n-C16:0CoA)  (cytosol)
   Genes: g.966.peg.2137
   MetaNetX MNXR423

127. 3-hydroxyadipyl-CoA dehydrogenase (NADH) (HADPCOADH3), EC 1.1.1.35
   (3S)-3-Hydroxyadipyl-CoA + NAD+ => H+ + NADH + 3-Oxoadipyl-CoA  (cytosol)
   Genes: (unknown gene and (g.966.peg.1879 or g.966.peg.1226 or g.966.peg.2329 or g.966.peg.1667)) or (g.966.peg.1667 or g.966.peg.2329 or g.966.peg.1879 or g.966.peg.1226)
   MetaNetX MNXR60328

128. beta-ketoacyl-ACP synthase (KAS14), EC 2.3.1.41
   Acetyl-ACP + H+ + Malonyl-[acyl-carrier protein] => acyl carrier protein + Acetoacetyl-ACP + CO2  (cytosol)
   Genes: g.966.peg.861 and g.966.peg.531
   MetaNetX MNXR83172

129. 3-oxoacyl-[acyl-carrier-protein] reductase (n-C4:0) (3OAR40), EC 1.1.1.100
   Acetoacetyl-ACP + H+ + NADPH <=> (3R)-3-Hydroxyacyl-[acyl-carrier protein] + NADP+  (cytosol)
   Genes: g.966.peg.611 or g.966.peg.859 or g.966.peg.1178
   MetaNetX MNXR74285